C5-Branched dibasic acid metabolism in Mycobacterium tuberculosis 7199-99
Subsystem of Path2Models BMID000000142335, a genome-scale metabolic model of Mycobacterium tuberculosis 7199-99. It holds 5 reactions and 10 genes.
The model assigns no subsystems; reactions are grouped by the KEGG pathway of their KEGG reaction, so a group may be only a fragment of its pathway. Arrows are two-way because the pipeline did not curate directions.

1. R03898, EC 4.2.1.35
   H2O + citraconate(2-) ⇌ D-erythro-3-methylmalate(2-)  (intracellular)
   Genes: MT7199_3023 or MT7199_3024

2. (2R,3S)-3-methylmalate:NAD+ oxidoreductase, EC 1.1.1.85, 1.1.1.n5
   NADH(2-) + CO(2) + 2-oxobutanoate ⇌ D-erythro-3-methylmalate(2-) + NAD(+)  (intracellular)
   Genes: MT7199_3031

3. (R)-2-Methylmalate hydro-lyase, EC 4.2.1.35
   H2O + citraconate(2-) ⇌ D-citramalate(2-)  (intracellular)
   Genes: MT7199_3023 or MT7199_3024

4. pyruvate:pyruvate acetaldehydetransferase (decarboxylating), EC 2.2.1.6, 4.1.3.18
   H(+) + 2 pyruvate ⇌ CO(2) + 2-acetyllactate  (intracellular)
   Genes: MT7199_1846 or MT7199_3039 or MT7199_3040 or MT7199_3533 or MT7199_3570

5. Itaconate:CoA ligase (ADP-forming), EC 6.2.1.5
   CoA + itaconate(2-) + ATP ⇌ itaconyl-CoA(5-) + ADP + phosphate  (intracellular)
   Genes: MT7199_0970 or MT7199_0971